GCA_013304445.1 (dienerlab/2026_strain_course): glycine betaine degradation III
Organism: an organism or community that the file does not name
6 reactions and 2 genes.

- H2O + 2-iminiopropanoate => Pyruvate + NH3 in the cytosol. 2-iminopropanoate deaminase (EC 3.5.99.10), no gene assigned.
- L-Serine => Pyruvate + NH3 in the cytosol. L-serine ammonia-lyase (EC 4.3.1.19), encoded by JAAITA010000001_1_375.
- L-Serine <=> H2O + Dehydroalanine in the cytosol. L-Serine hydro-lyase (deaminating) (EC 4.3.1.17), encoded by JAAITA010000001_1_375.
- H2O + Dehydroalanine => Pyruvate + NH3 in the cytosol. 2-Aminoacrylate aminohydrolase (EC 4.3.1.17), encoded by JAAITA010000001_1_375.
- H2O + Glycine + 5-10-Methylenetetrahydrofolate <=> L-Serine + Tetrahydrofolate in the cytosol. 5,10-Methylenetetrahydrofolate:glycine hydroxymethyltransferase (EC 2.1.2.1), encoded by JAAITA010000003_1_154.
- L-Serine + H4MPT => H2O + Glycine + 5,10-Methylenetetrahydromethanopterin in the cytosol. 5,10-methylenetetrahydromethanopterin:glycine hydroxymethyltransferase (EC 2.1.2.1), encoded by JAAITA010000003_1_154. Closed in the default model.